One subsystem of Shewanella_sp_S7_bc7_testmultiplegenomes (TheMEMOLab/SalmonMicrobialGenomeAtlas_SMGA), a genome-scale metabolic model of Shewanella sp. S7: 6 reactions and 21 genes.

1. N-acetylglutamate synthase, EC 2.3.1.1
   Acetyl-CoA + L-glutamate -> N-acetyl-L-glutamate(2-) + CoA + H+  (cytosol)
   Genes: Shewanella_sp._S7_bc7__testmultiplegenomes.RAST.CDS.3001 or (Shewanella_sp._S7_bc7__testmultiplegenomes.RAST.CDS.4084 or Shewanella_sp._S7_bc7__testmultiplegenomes.RAST.CDS.1145 or Shewanella_sp._S7_bc7__testmultiplegenomes.RAST.CDS.3508 or Shewanella_sp._S7_bc7__testmultiplegenomes.RAST.CDS.1243 or Shewanella_sp._S7_bc7__testmultiplegenomes.RAST.CDS.3438 or Shewanella_sp._S7_bc7__testmultiplegenomes.RAST.CDS.1637 or Shewanella_sp._S7_bc7__testmultiplegenomes.RAST.CDS.3449 or Shewanella_sp._S7_bc7__testmultiplegenomes.RAST.CDS.4456 or Shewanella_sp._S7_bc7__testmultiplegenomes.RAST.CDS.2849 or Shewanella_sp._S7_bc7__testmultiplegenomes.RAST.CDS.3514 or Shewanella_sp._S7_bc7__testmultiplegenomes.RAST.CDS.4291 or Shewanella_sp._S7_bc7__testmultiplegenomes.RAST.CDS.529 or Shewanella_sp._S7_bc7__testmultiplegenomes.RAST.CDS.4460 or Shewanella_sp._S7_bc7__testmultiplegenomes.RAST.CDS.603)

2. N-acetyl-g-glutamyl-phosphate reductase, EC 1.2.1.38
   2-acetamido-5-oxopentanoate + NADP+ + phosphate <-> N-acetyl-L-gamma-glutamyl phosphate(3-) + H+ + NADPH  (cytosol)
   Genes: Shewanella_sp._S7_bc7__testmultiplegenomes.RAST.CDS.2270

3. L-Glutamate 5-Semialdehyde Dehydratase (Spontaneous)
   L-Glutamate 5-semialdehyde -> 1-Pyrroline-5-carboxylate + H2O + H+  (cytosol)

4. ornithine carbamoyltransferase, EC 2.1.3.3
   Carbamoyl phosphate + Ornithine <-> L-citrulline + H+ + phosphate  (cytosol)
   Genes: Shewanella_sp._S7_bc7__testmultiplegenomes.RAST.CDS.2268

5. Ornithine Decarboxylase, EC 4.1.1.17
   H+ + Ornithine -> CO2 + Putrescine  (cytosol)
   Genes: Shewanella_sp._S7_bc7__testmultiplegenomes.RAST.CDS.2229 or Shewanella_sp._S7_bc7__testmultiplegenomes.RAST.CDS.3092

6. Spermidine Synthase, EC 2.5.1.16
   S-Adenosylmethioninamine + Putrescine -> 5-Methylthioadenosine + H+ + Spermidine  (cytosol)
   Genes: Shewanella_sp._S7_bc7__testmultiplegenomes.RAST.CDS.1693 or Shewanella_sp._S7_bc7__testmultiplegenomes.RAST.CDS.3550

Genes: Shewanella_sp._S7_bc7__testmultiplegenomes.RAST.CDS.3001, Shewanella_sp._S7_bc7__testmultiplegenomes.RAST.CDS.4084, Shewanella_sp._S7_bc7__testmultiplegenomes.RAST.CDS.1145, Shewanella_sp._S7_bc7__testmultiplegenomes.RAST.CDS.3508, Shewanella_sp._S7_bc7__testmultiplegenomes.RAST.CDS.1243, Shewanella_sp._S7_bc7__testmultiplegenomes.RAST.CDS.3438, Shewanella_sp._S7_bc7__testmultiplegenomes.RAST.CDS.1637, Shewanella_sp._S7_bc7__testmultiplegenomes.RAST.CDS.3449, Shewanella_sp._S7_bc7__testmultiplegenomes.RAST.CDS.4456, Shewanella_sp._S7_bc7__testmultiplegenomes.RAST.CDS.2849, Shewanella_sp._S7_bc7__testmultiplegenomes.RAST.CDS.3514, Shewanella_sp._S7_bc7__testmultiplegenomes.RAST.CDS.4291, Shewanella_sp._S7_bc7__testmultiplegenomes.RAST.CDS.529, Shewanella_sp._S7_bc7__testmultiplegenomes.RAST.CDS.4460, Shewanella_sp._S7_bc7__testmultiplegenomes.RAST.CDS.603, Shewanella_sp._S7_bc7__testmultiplegenomes.RAST.CDS.2270, Shewanella_sp._S7_bc7__testmultiplegenomes.RAST.CDS.2268, Shewanella_sp._S7_bc7__testmultiplegenomes.RAST.CDS.2229, Shewanella_sp._S7_bc7__testmultiplegenomes.RAST.CDS.3092, Shewanella_sp._S7_bc7__testmultiplegenomes.RAST.CDS.1693, Shewanella_sp._S7_bc7__testmultiplegenomes.RAST.CDS.3550

Subsystem: Urea cycle